A KEGG organism pathway
Organism: Salinivibrio proteolyticus (Prokaryotes > Bacteria > other Gammaproteobacteria > Salinivibrio)
Projected from a reference pathway through KEGG orthologs, so not all of it need apply to this organism.

## Reaction sequence 1
(1) beta-D-Glucose 6-phosphate => D-Glucono-1,5-lactone 6-phosphate. beta-D-Glucose 6-phosphate + NADP+ <=> D-Glucono-1,5-lactone 6-phosphate + NADPH + H+ (R02736, EC 1.1.1.363, 1.1.1.49). Catalysed by glucose-6-phosphate 1-dehydrogenase: zwf (N7E60_16225). Alternatively: beta-D-Glucose 6-phosphate + NAD+ <=> D-Glucono-1,5-lactone 6-phosphate + NADH + H+ (R10907, EC 1.1.1.363). Catalysed by glucose-6-phosphate 1-dehydrogenase: zwf.
(2) D-Glucono-1,5-lactone 6-phosphate => 6-Phospho-D-gluconate. D-Glucono-1,5-lactone 6-phosphate + H2O <=> 6-Phospho-D-gluconate (R02035, EC 3.1.1.31). Catalysed by 6-phosphogluconolactonase: pgl (N7E60_16220).
(3) 6-Phospho-D-gluconate => D-Ribulose 5-phosphate. 6-Phospho-D-gluconate + NADP+ <=> D-Ribulose 5-phosphate + CO2 + NADPH + H+ (R01528, EC 1.1.1.44). Catalysed by 6-phosphogluconate dehydrogenase: gnd (N7E60_16215). Alternatively: 6-Phospho-D-gluconate + NAD+ <=> D-Ribulose 5-phosphate + CO2 + NADH + H+ (R10221, EC 1.1.1.343). Catalysed by 6-phosphogluconate dehydrogenase: gnd.
(4) D-Ribulose 5-phosphate <=> D-Xylulose 5-phosphate (R01529, EC 5.1.3.1). Catalysed by ribulose-phosphate 3-epimerase: rpe (N7E60_01265).
(5) From the product of step 3: D-Ribulose 5-phosphate <=> D-Ribose 5-phosphate. D-Ribose 5-phosphate <=> D-Ribulose 5-phosphate (R01056, EC 5.3.1.6). Catalysed by ribose 5-phosphate isomerase A: rpiA (N7E60_02795).
(6) D-Ribose 5-phosphate + D-Xylulose 5-phosphate <=> Sedoheptulose 7-phosphate + D-Glyceraldehyde 3-phosphate. Sedoheptulose 7-phosphate + D-Glyceraldehyde 3-phosphate <=> D-Ribose 5-phosphate + D-Xylulose 5-phosphate (R01641, EC 2.2.1.1). Catalysed by transketolase: tkt (N7E60_14250).
(7) Sedoheptulose 7-phosphate + D-Glyceraldehyde 3-phosphate <=> D-Erythrose 4-phosphate + D-Fructose 6-phosphate (R08575, EC 2.2.1.2). Catalysed by transaldolase: tal (N7E60_14245).
(8) D-Erythrose 4-phosphate + D-Xylulose 5-phosphate <=> D-Fructose 6-phosphate + D-Glyceraldehyde 3-phosphate. D-Fructose 6-phosphate + D-Glyceraldehyde 3-phosphate <=> D-Erythrose 4-phosphate + D-Xylulose 5-phosphate (R01067, EC 2.2.1.1). Catalysed by transketolase: tkt.
(9) D-Fructose 6-phosphate <=> alpha-D-Glucose 6-phosphate. alpha-D-Glucose 6-phosphate <=> D-Fructose 6-phosphate (R13199, EC 5.3.1.9). Catalysed by glucose-6-phosphate isomerase: pgi (N7E60_12680).
(10) alpha-D-Glucose 6-phosphate <=> beta-D-Glucose 6-phosphate (R02739, EC 5.3.1.9). Catalysed by glucose-6-phosphate isomerase: pgi.

## Reaction sequence 2
(1) Acetyl-CoA + Oxaloacetate <=> Citrate. Citrate + CoA <=> Acetyl-CoA + H2O + Oxaloacetate (R00351, EC 2.3.3.1, 2.3.3.5). Catalysed by citrate synthase: N7E60_05100; 2-methylcitrate synthase: prpC (N7E60_06210).
(2) Citrate => Isocitrate. Citrate <=> cis-Aconitate + H2O (R01325, EC 4.2.1.3). Catalysed by aconitate hydratase 2 / 2-methylisocitrate dehydratase: acnB (N7E60_02390); aconitate hydratase A / 2-methylisocitrate dehydratase: acnA (N7E60_14765). Then: Isocitrate <=> cis-Aconitate + H2O (R01900, EC 4.2.1.3). Catalysed by aconitate hydratase 2 / 2-methylisocitrate dehydratase: acnB; aconitate hydratase A / 2-methylisocitrate dehydratase: acnA. Alternatively: Citrate <=> Isocitrate (R01324, EC 4.2.1.3). Catalysed by aconitate hydratase 2 / 2-methylisocitrate dehydratase: acnB; aconitate hydratase A / 2-methylisocitrate dehydratase: acnA.
(3) Isocitrate => 2-Oxoglutarate. Isocitrate + NADP+ <=> Oxalosuccinate + NADPH + H+ (R01899, EC 1.1.1.42). Catalysed by isocitrate dehydrogenase: icd (N7E60_09920). Then: Oxalosuccinate <=> 2-Oxoglutarate + CO2 (R00268, EC 1.1.1.42). Catalysed by isocitrate dehydrogenase: icd. Alternatively: Isocitrate + NADP+ <=> 2-Oxoglutarate + CO2 + NADPH + H+ (R00267, EC 1.1.1.42). Catalysed by isocitrate dehydrogenase: icd.
(4) 2-Oxoglutarate + Enzyme N6-(lipoyl)lysine => [Dihydrolipoyllysine-residue succinyltransferase] S-succinyldihydrolipoyllysine. 2-Oxoglutarate + Thiamin diphosphate <=> 3-Carboxy-1-hydroxypropyl-ThPP + CO2 (R00621, EC 1.2.4.2). Catalysed by 2-oxoglutarate dehydrogenase E1 component: sucA (N7E60_05125). Then: 3-Carboxy-1-hydroxypropyl-ThPP + Enzyme N6-(lipoyl)lysine <=> [Dihydrolipoyllysine-residue succinyltransferase] S-succinyldihydrolipoyllysine + Thiamin diphosphate (R03316, EC 1.2.4.2). Catalysed by 2-oxoglutarate dehydrogenase E1 component: sucA. Alternatively: 2-Oxoglutarate + Enzyme N6-(lipoyl)lysine <=> [Dihydrolipoyllysine-residue succinyltransferase] S-succinyldihydrolipoyllysine + CO2 (R01700, EC 1.2.4.2). Catalysed by 2-oxoglutarate dehydrogenase E1 component: sucA.
(5) [Dihydrolipoyllysine-residue succinyltransferase] S-succinyldihydrolipoyllysine => Succinyl-CoA + Enzyme N6-(dihydrolipoyl)lysine. Succinyl-CoA + Enzyme N6-(dihydrolipoyl)lysine <=> CoA + [Dihydrolipoyllysine-residue succinyltransferase] S-succinyldihydrolipoyllysine (R02570, EC 2.3.1.61). Catalysed by 2-oxoglutarate dehydrogenase E2 component (dihydrolipoamide succinyltransferase): odhB (N7E60_05130).
(6) Enzyme N6-(dihydrolipoyl)lysine => Enzyme N6-(lipoyl)lysine. Enzyme N6-(dihydrolipoyl)lysine + NAD+ <=> Enzyme N6-(lipoyl)lysine + NADH + H+ (R07618, EC 1.8.1.4). Catalysed by dihydrolipoyl dehydrogenase: N7E60_01195, lpdA (N7E60_02375).
(7) Succinyl-CoA <=> Succinate. ATP + Succinate + CoA <=> ADP + Orthophosphate + Succinyl-CoA (R00405, EC 6.2.1.5). Catalysed by succinyl-CoA synthetase alpha subunit: sucD (N7E60_05140); succinyl-CoA synthetase beta subunit: sucC (N7E60_05135).
(8) Succinate <=> Fumarate. Quinone + Succinate <=> Hydroquinone + Fumarate (R02164, EC 1.3.5.1). Catalysed by succinate dehydrogenase flavoprotein subunit: sdhA (N7E60_05115); succinate dehydrogenase iron-sulfur subunit: N7E60_05120; succinate dehydrogenase cytochrome b subunit: sdhC (N7E60_05105); succinate dehydrogenase membrane anchor subunit: sdhD (N7E60_05110); succinate dehydrogenase flavoprotein subunit: frdA (N7E60_12870); succinate dehydrogenase iron-sulfur subunit: N7E60_12875; succinate dehydrogenase subunit C: frdC (N7E60_12880); succinate dehydrogenase subunit D: frdD (N7E60_12885).
(9) Fumarate <=> (S)-Malate. (S)-Malate <=> Fumarate + H2O (R01082, EC 4.2.1.2). Catalysed by fumarate hydratase, class I: N7E60_07825; fumarate hydratase, class II: N7E60_14805.
(10) (S)-Malate <=> Oxaloacetate. (S)-Malate + NAD+ <=> Oxaloacetate + NADH + H+ (R00342, EC 1.1.1.37). Catalysed by malate dehydrogenase: mdh (N7E60_12435).

## Reaction sequence 3
(1) Glycerone phosphate <=> D-Glyceraldehyde 3-phosphate. D-Glyceraldehyde 3-phosphate <=> Glycerone phosphate (R01015, EC 5.3.1.1). Catalysed by triosephosphate isomerase (TIM): tpiA (N7E60_01050).
(2) D-Glyceraldehyde 3-phosphate <=> 3-Phospho-D-glyceroyl phosphate. D-Glyceraldehyde 3-phosphate + Orthophosphate + NAD+ <=> 3-Phospho-D-glyceroyl phosphate + NADH + H+ (R01061, EC 1.2.1.12). Catalysed by glyceraldehyde 3-phosphate dehydrogenase (phosphorylating): N7E60_07305, gapA (N7E60_10200).
(3) 3-Phospho-D-glyceroyl phosphate <=> 3-Phospho-D-glycerate. ATP + 3-Phospho-D-glycerate <=> ADP + 3-Phospho-D-glyceroyl phosphate (R01512, EC 2.7.2.3). Catalysed by phosphoglycerate kinase: N7E60_11935.
(4) 3-Phospho-D-glycerate <=> 2-Phospho-D-glycerate. 2-Phospho-D-glycerate <=> 3-Phospho-D-glycerate (R01518, EC 5.4.2.12). Catalysed by 2,3-bisphosphoglycerate-independent phosphoglycerate mutase: gpmM (N7E60_00995).
(5) 2-Phospho-D-glycerate <=> Phosphoenolpyruvate. 2-Phospho-D-glycerate <=> Phosphoenolpyruvate + H2O (R00658, EC 4.2.1.11). Catalysed by enolase 1/2/3: eno (N7E60_02960).
(6) Phosphoenolpyruvate => Pyruvate. ATP + Pyruvate <=> ADP + Phosphoenolpyruvate (R00200, EC 2.7.1.40). Catalysed by pyruvate kinase: pyk (N7E60_05570), pykF (N7E60_12245).

## Reaction sequence 4 (genes listed for only part of it)
(1) Oxaloacetate + Propanoyl-CoA <=> 2-Methylcitrate. 2-Methylcitrate + CoA <=> Propanoyl-CoA + Oxaloacetate + H2O (R00931, EC 2.3.3.5). Catalysed by 2-methylcitrate synthase: prpC.
(2) 2-Methylcitrate => 2-Methyl-trans-aconitate. Reaction R11263. No gene is listed for this step.
(3) 2-Methyl-trans-aconitate => (Z)-But-2-ene-1,2,3-tricarboxylate. Reaction R11264. No gene is listed for this step.
  Alternative to steps 2-3: 2-Methylcitrate => (Z)-But-2-ene-1,2,3-tricarboxylate. 2-Methylcitrate <=> (Z)-But-2-ene-1,2,3-tricarboxylate + H2O (R04424, EC 4.2.1.79). Catalysed by 2-methylcitrate dehydratase: N7E60_06215.
(4) (Z)-But-2-ene-1,2,3-tricarboxylate <=> (2S,3R)-3-Hydroxybutane-1,2,3-tricarboxylate. (2S,3R)-3-Hydroxybutane-1,2,3-tricarboxylate <=> (Z)-But-2-ene-1,2,3-tricarboxylate + H2O (R04425, EC 4.2.1.99). Catalysed by aconitate hydratase 2 / 2-methylisocitrate dehydratase: acnB; aconitate hydratase A / 2-methylisocitrate dehydratase: acnA.
(5) (2S,3R)-3-Hydroxybutane-1,2,3-tricarboxylate <=> Succinate. (2S,3R)-3-Hydroxybutane-1,2,3-tricarboxylate <=> Pyruvate + Succinate (R00409, EC 4.1.3.30). Catalysed by isocitrate/methylisocitrate lyase: aceA (N7E60_11220); methylisocitrate lyase: prpB (N7E60_06205).
(6) Succinate <=> Fumarate. Reaction R02164 (sdhA, N7E60_05120, sdhC, sdhD, frdA, N7E60_12875, frdC, frdD), as in step 8 of reaction sequence 2.
(7) Fumarate <=> (S)-Malate. Reaction R01082 (N7E60_07825, N7E60_14805), as in step 9 of reaction sequence 2.
(8) (S)-Malate <=> Oxaloacetate. Reaction R00342 (mdh), as in step 10 of reaction sequence 2.

## Reaction sequence 5
(1) Acetyl-CoA + Oxaloacetate <=> Citrate. Reaction R00351 (N7E60_05100, prpC), as in step 1 of reaction sequence 2.
(2) Citrate => cis-Aconitate. Reaction R01325 (acnB, acnA), as in step 2 of reaction sequence 2.
(3) cis-Aconitate => Isocitrate. Reaction R01900 (acnB, acnA), as in step 2 of reaction sequence 2.
(4) Isocitrate => Glyoxylate. Isocitrate <=> Succinate + Glyoxylate (R00479, EC 4.1.3.1). Catalysed by isocitrate/methylisocitrate lyase: aceA.
(5) Acetyl-CoA + Glyoxylate <=> (S)-Malate. (S)-Malate + CoA <=> Acetyl-CoA + H2O + Glyoxylate (R00472, EC 2.3.3.9). Catalysed by malate synthase: aceB (N7E60_11225).
(6) (S)-Malate <=> Oxaloacetate. Reaction R00342 (mdh), as in step 10 of reaction sequence 2.

## Reaction sequence 6
(1) beta-D-Glucose 6-phosphate => D-Glucono-1,5-lactone 6-phosphate. Reaction R02736 (zwf), as in step 1 of reaction sequence 1.
(2) D-Glucono-1,5-lactone 6-phosphate => 6-Phospho-D-gluconate. Reaction R02035 (pgl), as in step 2 of reaction sequence 1.
(3) 6-Phospho-D-gluconate => 2-Dehydro-3-deoxy-6-phospho-D-gluconate. 6-Phospho-D-gluconate <=> 2-Dehydro-3-deoxy-6-phospho-D-gluconate + H2O (R02036, EC 4.2.1.12). Catalysed by phosphogluconate dehydratase: edd (N7E60_17105).
(4) 2-Dehydro-3-deoxy-6-phospho-D-gluconate <=> D-Glyceraldehyde 3-phosphate + Pyruvate (R05605, EC 4.1.2.14). Catalysed by 2-dehydro-3-deoxyphosphogluconate aldolase / (4S)-4-hydroxy-2-oxoglutarate aldolase: N7E60_17120.

## Reaction sequence 7
(1) Glycine + Lipoylprotein <=> [Protein]-S8-aminomethyldihydrolipoyllysine + CO2 (R03425, EC 1.4.4.2). Catalysed by glycine cleavage system P protein (glycine dehydrogenase): gcvP (N7E60_17025).
(2) [Protein]-S8-aminomethyldihydrolipoyllysine + Tetrahydrofolate <=> Dihydrolipoylprotein + 5,10-Methylenetetrahydrofolate + Ammonia (R04125, EC 2.1.2.10). Catalysed by glycine cleavage system T protein (aminomethyltransferase): gcvT (N7E60_17000).
(3) Dihydrolipoylprotein => Lipoylprotein. Dihydrolipoylprotein + NAD+ <=> Lipoylprotein + NADH + H+ (R03815, EC 1.8.1.4). Catalysed by dihydrolipoyl dehydrogenase: N7E60_01195, lpdA.
(4) From the substrate of step 2: Glycine + Tetrahydrofolate => Ammonia + 5,10-Methylenetetrahydrofolate. Glycine + Tetrahydrofolate + NAD+ <=> 5,10-Methylenetetrahydrofolate + Ammonia + CO2 + NADH + H+ (R01221, EC 1.4.1.27). Catalysed by glycine cleavage system P protein (glycine dehydrogenase): gcvP; dihydrolipoyl dehydrogenase: N7E60_01195, lpdA; glycine cleavage system T protein (aminomethyltransferase): gcvT; glycine cleavage system H protein: gcvH (N7E60_02830), gcvH (N7E60_17020).

## Reaction sequence 8
(1) 3-Phospho-D-glycerate => 3-Phosphonooxypyruvate. 3-Phospho-D-glycerate + NAD+ <=> 3-Phosphonooxypyruvate + NADH + H+ (R01513, EC 1.1.1.95). Catalysed by D-3-phosphoglycerate dehydrogenase / 2-oxoglutarate reductase: serA (N7E60_02790).
(2) 3-Phosphonooxypyruvate => O-Phospho-L-serine. O-Phospho-L-serine + 2-Oxoglutarate <=> 3-Phosphonooxypyruvate + L-Glutamate (R04173, EC 2.6.1.52). Catalysed by phosphoserine aminotransferase: serC (N7E60_05460).
(3) O-Phospho-L-serine => L-Serine. O-Phospho-L-serine + H2O <=> L-Serine + Orthophosphate (R00582, EC 3.1.3.3). Catalysed by phosphoserine phosphatase: serB (N7E60_11530).

## Reaction sequence 9
(1) L-Serine => O-Acetyl-L-serine. L-Serine + Acetyl-CoA <=> O-Acetyl-L-serine + CoA (R00586, EC 2.3.1.30). Catalysed by serine O-acetyltransferase: cysE (N7E60_01015).
(2) O-Acetyl-L-serine + Hydrogen sulfide => L-Cysteine. O-Acetyl-L-serine + Hydrogen sulfide <=> L-Cysteine + Acetate (R00897, EC 2.5.1.47). Catalysed by cysteine synthase: cysK (N7E60_04040), N7E60_04655.

## Reaction sequence 10
(1) Acetyl-CoA <=> Acetyl phosphate. Acetyl-CoA + Orthophosphate <=> CoA + Acetyl phosphate (R00230, EC 2.3.1.8). Catalysed by phosphate acetyltransferase: N7E60_14120; phosphate acetyltransferase: pta (N7E60_04385).
(2) Acetyl phosphate <=> Acetate. ATP + Acetate <=> ADP + Acetyl phosphate (R00315, EC 2.7.2.1). Catalysed by acetate kinase: N7E60_04390, N7E60_14115, N7E60_16895.

## Reaction sequence 11 (genes listed for only part of it)
(1) CO2 + D-Ribulose 1,5-bisphosphate => 3-Phospho-D-glycerate. Reaction R00024. No gene is listed for this step.
(2) 3-Phospho-D-glycerate <=> 3-Phospho-D-glyceroyl phosphate. Reaction R01512 (N7E60_11935), as in step 3 of reaction sequence 3.
(3) 3-Phospho-D-glyceroyl phosphate <=> D-Glyceraldehyde 3-phosphate. Reaction R01061 (N7E60_07305, gapA), as in step 2 of reaction sequence 3.
(4) D-Glyceraldehyde 3-phosphate <=> Glycerone phosphate. Reaction R01015 (tpiA), as in step 1 of reaction sequence 3.
(5) D-Glyceraldehyde 3-phosphate + Glycerone phosphate <=> D-Fructose 1,6-bisphosphate. D-Fructose 1,6-bisphosphate <=> Glycerone phosphate + D-Glyceraldehyde 3-phosphate (R01068, EC 4.1.2.13). Catalysed by fructose-bisphosphate aldolase, class II: fbaA (N7E60_11930).
(6) D-Fructose 1,6-bisphosphate => D-Fructose 6-phosphate. D-Fructose 1,6-bisphosphate + H2O <=> D-Fructose 6-phosphate + Orthophosphate (R00762, EC 3.1.3.11). Catalysed by fructose-1,6-bisphosphatase II: glpX (N7E60_01075); fructose-1,6-bisphosphatase I: fbp (N7E60_12465).
(7) D-Fructose 6-phosphate + D-Glyceraldehyde 3-phosphate <=> D-Erythrose 4-phosphate + D-Xylulose 5-phosphate. Reaction R01067 (tkt), as in step 8 of reaction sequence 1.
(8) D-Erythrose 4-phosphate + Glycerone phosphate => Sedoheptulose 1,7-bisphosphate. Sedoheptulose 1,7-bisphosphate <=> Glycerone phosphate + D-Erythrose 4-phosphate (R01829, EC 4.1.2.13). Catalysed by fructose-bisphosphate aldolase, class II: fbaA.
(9) From the product of step 7: D-Erythrose 4-phosphate + D-Fructose 6-phosphate <=> Sedoheptulose 7-phosphate + D-Glyceraldehyde 3-phosphate. Reaction R08575 (tal), as in step 7 of reaction sequence 1.
(10) From the product of step 8: Sedoheptulose 1,7-bisphosphate => Sedoheptulose 7-phosphate. Reaction R01845. No gene is listed for this step.
(11) Sedoheptulose 7-phosphate + D-Glyceraldehyde 3-phosphate <=> D-Ribose 5-phosphate + D-Xylulose 5-phosphate. Reaction R01641 (tkt), as in step 6 of reaction sequence 1.
(12) D-Ribose 5-phosphate <=> D-Ribulose 5-phosphate. Reaction R01056 (rpiA), as in step 5 of reaction sequence 1.
(13) From the product of step 11: D-Xylulose 5-phosphate <=> D-Ribulose 5-phosphate. Reaction R01529 (rpe), as in step 4 of reaction sequence 1.
(14) D-Ribulose 5-phosphate => D-Ribulose 1,5-bisphosphate. ATP + D-Ribulose 5-phosphate <=> ADP + D-Ribulose 1,5-bisphosphate (R01523, EC 2.7.1.19). Catalysed by phosphoribulokinase: N7E60_01320.

## Reaction sequence 12 (genes listed for only part of it)
(1) Glycine => L-Serine. 5,10-Methylenetetrahydrofolate + Glycine + H2O <=> Tetrahydrofolate + L-Serine (R00945, EC 2.1.2.1). Catalysed by glycine hydroxymethyltransferase: N7E60_10990, N7E60_17015.
(2) L-Serine => Hydroxypyruvate. L-Serine + Glyoxylate <=> Hydroxypyruvate + Glycine (R00588, EC 2.6.1.45). Catalysed by alanine-glyoxylate transaminase / serine-glyoxylate transaminase / serine-pyruvate transaminase: N7E60_01695.
(3) Hydroxypyruvate => D-Glycerate. D-Glycerate + NAD+ <=> Hydroxypyruvate + NADH + H+ (R01388, EC 1.1.1.29). Catalysed by glycerate dehydrogenase: N7E60_12360.
(4) D-Glycerate => 2-Phospho-D-glycerate. Reaction R08572. No gene is listed for this step.
(5) 2-Phospho-D-glycerate <=> Phosphoenolpyruvate. Reaction R00658 (eno), as in step 5 of reaction sequence 3.
(6) Phosphoenolpyruvate => Oxaloacetate. Orthophosphate + Oxaloacetate <=> H2O + Phosphoenolpyruvate + CO2 (R00345, EC 4.1.1.31). Catalysed by phosphoenolpyruvate carboxylase: ppc (N7E60_01160).
(7) Oxaloacetate <=> (S)-Malate. Reaction R00342 (mdh), as in step 10 of reaction sequence 2.
(8) (S)-Malate => L-Malyl-CoA. Reaction R01256. No gene is listed for this step.
(9) L-Malyl-CoA <=> Glyoxylate. Reaction R00473. No gene is listed for this step.
(10) Glyoxylate => Glycine. Reaction R00588 (N7E60_01695), as in step 2 of reaction sequence 12.

## Further reactions
  Acetyl-CoA => Malonyl-CoA. ATP + Acetyl-CoA + HCO3- <=> ADP + Orthophosphate + Malonyl-CoA (R00742, EC 6.4.1.2). Catalysed by acetyl-CoA carboxylase, biotin carboxylase subunit: accC (N7E60_13090); acetyl-CoA carboxylase carboxyl transferase subunit alpha: accA (N7E60_03515); acetyl-CoA carboxylase carboxyl transferase subunit beta: accD (N7E60_10495); acetyl-CoA carboxylase biotin carboxyl carrier protein: accB (N7E60_13085).
  3-Hydroxypropionyl-CoA => Propenoyl-CoA. 3-Hydroxypropionyl-CoA <=> Propenoyl-CoA + H2O (R03045, EC 4.2.1.17). Catalysed by 3-hydroxyacyl-CoA dehydrogenase / enoyl-CoA hydratase / 3-hydroxybutyryl-CoA epimerase: fadJ (N7E60_10570); 3-hydroxyacyl-CoA dehydrogenase / enoyl-CoA hydratase / 3-hydroxybutyryl-CoA epimerase / enoyl-CoA isomerase: fadB (N7E60_00080).
  Crotonoyl-CoA <=> (S)-3-Hydroxybutanoyl-CoA. (S)-3-Hydroxybutanoyl-CoA <=> Crotonoyl-CoA + H2O (R03026, EC 4.2.1.17). Catalysed by 3-hydroxyacyl-CoA dehydrogenase / enoyl-CoA hydratase / 3-hydroxybutyryl-CoA epimerase: fadJ; 3-hydroxyacyl-CoA dehydrogenase / enoyl-CoA hydratase / 3-hydroxybutyryl-CoA epimerase / enoyl-CoA isomerase: fadB.
  (S)-3-Hydroxybutanoyl-CoA <=> Acetoacetyl-CoA. (S)-3-Hydroxybutanoyl-CoA + NAD+ <=> Acetoacetyl-CoA + NADH + H+ (R01975, EC 1.1.1.35). Catalysed by 3-hydroxyacyl-CoA dehydrogenase / enoyl-CoA hydratase / 3-hydroxybutyryl-CoA epimerase: fadJ; 3-hydroxyacyl-CoA dehydrogenase / enoyl-CoA hydratase / 3-hydroxybutyryl-CoA epimerase / enoyl-CoA isomerase: fadB.
  Acetoacetyl-CoA <=> Acetyl-CoA. 2 Acetyl-CoA <=> CoA + Acetoacetyl-CoA (R00238, EC 2.3.1.9). Catalysed by acetyl-CoA C-acetyltransferase: N7E60_03315.
  Acetoacetyl-CoA <=> (R)-3-Hydroxybutanoyl-CoA. (R)-3-Hydroxybutanoyl-CoA + NADP+ <=> Acetoacetyl-CoA + NADPH + H+ (R01977, EC 1.1.1.36). Catalysed by acetoacetyl-CoA reductase: N7E60_03320.
  D-Fructose 6-phosphate => D-Fructose 1,6-bisphosphate. ATP + D-Fructose 6-phosphate <=> ADP + D-Fructose 1,6-bisphosphate (R00756, EC 2.7.1.11). Catalysed by 6-phosphofructokinase 1: pfkA (N7E60_01020).
  Glyoxylate + L-Glutamate => 2-Oxoglutarate + Glycine. Glycine + 2-Oxoglutarate <=> Glyoxylate + L-Glutamate (R00372, EC 2.6.1.44). Catalysed by alanine-glyoxylate transaminase / serine-glyoxylate transaminase / serine-pyruvate transaminase: N7E60_01695.
  Glyoxylate => Glycine. L-Alanine + Glyoxylate <=> Pyruvate + Glycine (R00369, EC 2.6.1.44). Catalysed by alanine-glyoxylate transaminase / serine-glyoxylate transaminase / serine-pyruvate transaminase: N7E60_01695.
  (S)-Malate <=> Pyruvate. (S)-Malate + NAD+ <=> Pyruvate + CO2 + NADH + H+ (R00214, EC 1.1.1.38). Catalysed by malate dehydrogenase (oxaloacetate-decarboxylating): N7E60_07260.
  Acetate => Acetyl-CoA. ATP + Acetate + CoA <=> AMP + Diphosphate + Acetyl-CoA (R00235, EC 6.2.1.1). Catalysed by acetyl-CoA synthetase: acs (N7E60_13075).
  Formate + Tetrahydrofolate => 10-Formyltetrahydrofolate. Tetrahydrofolate + Formate + ATP <=> ADP + Orthophosphate + 10-Formyltetrahydrofolate (R00943, EC 6.3.4.3). Catalysed by formate--tetrahydrofolate ligase: N7E60_06775.
  10-Formyltetrahydrofolate => 5,10-Methenyltetrahydrofolate. 5,10-Methenyltetrahydrofolate + H2O <=> 10-Formyltetrahydrofolate + H+ (R01655, EC 3.5.4.9). Catalysed by methylenetetrahydrofolate dehydrogenase (NADP+) / methenyltetrahydrofolate cyclohydrolase: folD (N7E60_10435).
  5,10-Methenyltetrahydrofolate => 5,10-Methylenetetrahydrofolate. 5,10-Methylenetetrahydrofolate + NADP+ <=> 5,10-Methenyltetrahydrofolate + NADPH (R01220, EC 1.5.1.5). Catalysed by methylenetetrahydrofolate dehydrogenase (NADP+) / methenyltetrahydrofolate cyclohydrolase: folD.
  5,10-Methylenetetrahydrofolate => 5-Methyltetrahydrofolate. 5-Methyltetrahydrofolate + NAD+ <=> 5,10-Methylenetetrahydrofolate + NADH + H+ (R07168, EC 1.5.1.54). Catalysed by methylenetetrahydrofolate reductase (NADH): metF (N7E60_01145).
  Oxaloacetate => Phosphoenolpyruvate. ATP + Oxaloacetate <=> ADP + Phosphoenolpyruvate + CO2 (R00341, EC 4.1.1.49). Catalysed by phosphoenolpyruvate carboxykinase (ATP): pckA (N7E60_13405).
  (S)-Malate <=> Pyruvate + CO2. (S)-Malate + NADP+ <=> Pyruvate + CO2 + NADPH + H+ (R00216, EC 1.1.1.40). Catalysed by malate dehydrogenase (oxaloacetate-decarboxylating)(NADP+): N7E60_01125.
  D-Ribose 5-phosphate <=> 5-Phospho-alpha-D-ribose 1-diphosphate. ATP + D-Ribose 5-phosphate <=> AMP + 5-Phospho-alpha-D-ribose 1-diphosphate (R01049, EC 2.7.6.1). Catalysed by ribose-phosphate pyrophosphokinase: N7E60_04175.
  Pyruvate => Acetyl-CoA. Pyruvate + CoA + NAD+ <=> Acetyl-CoA + CO2 + NADH + H+ (R00209, EC 1.2.1.104). Catalysed by pyruvate dehydrogenase E1 component: aceE (N7E60_02365); dihydrolipoyl dehydrogenase: N7E60_01195, lpdA; pyruvate dehydrogenase E2 component (dihydrolipoyllysine-residue acetyltransferase): aceF (N7E60_02370).
  Crotonoyl-CoA => Butanoyl-CoA. Butanoyl-CoA + NAD+ <=> Crotonoyl-CoA + NADH + H+ (R01171, EC 1.3.1.44). Catalysed by enoyl-[acyl-carrier protein] reductase / trans-2-enoyl-CoA reductase (NAD+): N7E60_05605.
  2-Oxoglutarate => Succinyl-CoA. 2-Oxoglutarate + CoA + NAD+ <=> Succinyl-CoA + CO2 + NADH + H+ (R08549, EC 1.2.1.105). Catalysed by 2-oxoglutarate dehydrogenase E1 component: sucA; dihydrolipoyl dehydrogenase: N7E60_01195, lpdA; 2-oxoglutarate dehydrogenase E2 component (dihydrolipoamide succinyltransferase): odhB.
  alpha-D-Glucose 6-phosphate <=> beta-D-Fructose 6-phosphate (R02740, EC 5.3.1.9). Catalysed by glucose-6-phosphate isomerase: pgi.
  L-Serine => Ammonia + Pyruvate. L-Serine <=> Pyruvate + Ammonia (R00220, EC 4.3.1.17, 4.3.1.19). Catalysed by L-serine dehydratase: N7E60_07845, N7E60_17010; threonine dehydratase: ilvA (N7E60_13845).
  Ammonia => Carbamoyl phosphate. ATP + Ammonia + HCO3- <=> ADP + Carbamoyl phosphate + H2O (R00150, EC 2.7.2.2). Catalysed by carbamate kinase: arcC (N7E60_12115).
  D-Gluconic acid => 6-Phospho-D-gluconate. ATP + D-Gluconic acid <=> ADP + 6-Phospho-D-gluconate (R01737, EC 2.7.1.12). Catalysed by gluconokinase: N7E60_17110.
  Formaldehyde => Formate. S-Formylglutathione + H2O <=> Formate + Glutathione (R00527, EC 3.1.2.12). Catalysed by S-formylglutathione hydrolase: fghA (N7E60_16835).
  Formaldehyde => Formate. S-(Hydroxymethyl)glutathione + NAD+ <=> S-Formylglutathione + NADH + H+ (R06983, EC 1.1.1.284). Catalysed by S-(hydroxymethyl)glutathione dehydrogenase / alcohol dehydrogenase: N7E60_16840.

This pathway is Carbon metabolism - Salinivibrio proteolyticus.
KEGG pathway spro01200
Class: Pathway map

Carbon metabolism is the most basic aspect of life. This map presents an overall view of central carbon metabolism, where the number of carbons is shown for each compound denoted by a circle, excluding a cofactor (CoA, CoM, THF, or THMPT) that is replaced by an asterisk. The map contains carbon utilization pathways of glycolysis (map00010), pentose phosphate pathway (map00030), and citrate cycle (map00020), and six known carbon fixation pathways (map00710 and map00720) as well as some pathways of methane metabolism (map00680). The six carbon fixation pathways are: (1) reductive pentose phosphate cycle (Calvin cycle) in plants and cyanobacteria that perform oxygenic photosynthesis, (2) reductive citrate cycle in photosynthetic green sulfur bacteria and some chemolithoautotrophs, (3) 3-hydroxypropionate bi-cycle in photosynthetic green nonsulfur bacteria, two variants of 4-hydroxybutyrate pathways in Crenarchaeota called (4) hydroxypropionate-hydroxybutyrate cycle and (5) dicarboxylate-hydroxybutyrate cycle, and (6) reductive acetyl-CoA pathway in methanogenic bacteria.

## Modules complete in this genome
  Serine biosynthesis, glycerate-3P => serine (M00020)
  Cysteine biosynthesis, serine => cysteine (M00021)
  Citrate cycle, first carbon oxidation, oxaloacetate => 2-oxoglutarate (M00010)
  Citrate cycle, second carbon oxidation, 2-oxoglutarate => oxaloacetate (M00011)
  Glyoxylate cycle (M00012)
  Glycolysis, core module involving three-carbon compounds (M00002)
  Pentose phosphate pathway (Pentose phosphate cycle) (M00004)
  PRPP biosynthesis, ribose-5P => PRPP (M00005)
  Pentose phosphate pathway, oxidative phase, glucose-6P => ribulose-5P (M00006)
  Pentose phosphate pathway, non-oxidative phase, fructose-6P => ribose-5P (M00007)
  Entner-Doudoroff pathway, glucose-6P => glyceraldehyde-3P + pyruvate (M00008)
  Citrate cycle (TCA cycle, Krebs cycle) (M00009)
  Glycine cleavage system (M00621)
  Phosphate acetyltransferase-acetate kinase pathway, acetyl-CoA => acetate (M00579)
  CAM (Crassulacean acid metabolism), dark (M00168)
  Pyruvate oxidation, pyruvate => acetyl-CoA (M00307)
  Methylcitrate cycle (M00982)
